Biosynthesis of secondary metabolites - Flavobacterium nackdongense (part 1 of 2)
KEGG pathway fnk01110
Organism: Flavobacterium nackdongense (Prokaryotes > Bacteria > Bacteroidota > Flavobacterium)
The steps and any description are KEGG's general ones. This genome's genes are matched to them by orthology.
Class: Pathway map

Heme biosynthesis, plants and bacteria, glutamate => heme (module M00121, complete in this genome):
1) L-Glutamate <=> L-Glutamyl-tRNA(Glu). tRNA(Glu) + L-Glutamate + ATP <=> L-Glutamyl-tRNA(Glu) + Diphosphate + AMP (R05578, EC 6.1.1.17). Catalysed by glutamyl-tRNA synthetase: E1750_10790.
2) L-Glutamyl-tRNA(Glu) <=> (S)-4-Amino-5-oxopentanoate. L-Glutamyl-tRNA(Glu) + NADPH + H+ <=> (S)-4-Amino-5-oxopentanoate + tRNA(Glu) + NADP+ (R04109, EC 1.2.1.70). Catalysed by glutamyl-tRNA reductase: hemA (E1750_10425).
3) (S)-4-Amino-5-oxopentanoate <=> 5-Aminolevulinate. 5-Aminolevulinate <=> (S)-4-Amino-5-oxopentanoate (R02272, EC 5.4.3.8). Catalysed by glutamate-1-semialdehyde 2,1-aminomutase: hemL (E1750_07315).
4) 5-Aminolevulinate <=> Porphobilinogen. 2 5-Aminolevulinate <=> Porphobilinogen + 2 H2O (R00036, EC 4.2.1.24). Catalysed by porphobilinogen synthase: hemB (E1750_10365).
5) Porphobilinogen <=> Hydroxymethylbilane. 4 Porphobilinogen + H2O <=> Hydroxymethylbilane + 4 Ammonia (R00084, EC 2.5.1.61). Catalysed by hydroxymethylbilane synthase: hemC (E1750_10420).
6) Hydroxymethylbilane <=> Uroporphyrinogen III. Hydroxymethylbilane <=> Uroporphyrinogen III + H2O (R03165, EC 4.2.1.75). Catalysed by uroporphyrinogen-III synthase: E1750_10410, E1750_12375.
7) Uroporphyrinogen III <=> Coproporphyrinogen III. Uroporphyrinogen III <=> Coproporphyrinogen III + 4 CO2 (R03197, EC 4.1.1.37). Catalysed by uroporphyrinogen decarboxylase: hemE (E1750_10405).
8) Coproporphyrinogen III <=> Protoporphyrinogen IX. Coproporphyrinogen III + Oxygen <=> Protoporphyrinogen IX + 2 CO2 + 2 H2O (R03220, EC 1.3.3.3). Catalysed by coproporphyrinogen III oxidase: hemF (E1750_10375). Alternatively: Coproporphyrinogen III + 2 S-Adenosyl-L-methionine <=> Protoporphyrinogen IX + 2 CO2 + 2 L-Methionine + 2 5'-Deoxyadenosine (R06895, EC 1.3.98.3). Catalysed by oxygen-independent coproporphyrinogen III oxidase: hemN (E1750_05350).
9) Protoporphyrinogen IX => Protoporphyrin. Protoporphyrinogen IX + 3 Quinone <=> Protoporphyrin + 3 Hydroquinone (R09489, EC 1.3.5.3). Catalysed by menaquinone-dependent protoporphyrinogen oxidase: hemG (E1750_05535). Alternatively: Protoporphyrinogen IX + 3 Acceptor <=> Protoporphyrin + 3 Reduced acceptor (R12605, EC 1.3.99.-). Catalysed by protoporphyrinogen IX oxidase: E1750_10440.
10) Protoporphyrin <=> Heme. Protoporphyrin + Fe2+ <=> Heme + 2 H+ (R00310, EC 4.98.1.1). Catalysed by protoporphyrin/coproporphyrin ferrochelatase: E1750_10435.

Valine/isoleucine biosynthesis, pyruvate => valine / 2-oxobutanoate => isoleucine (module M00019, complete in this genome):
1) Pyruvate <=> (S)-2-Acetolactate. (S)-2-Acetolactate + CO2 <=> 2 Pyruvate (R00226, EC 2.2.1.6). Catalysed by acetolactate synthase I/II/III large subunit: ilvB (E1750_02015); acetolactate synthase I/III small subunit: ilvN (E1750_02020).
2) (S)-2-Acetolactate <=> 3-Hydroxy-3-methyl-2-oxobutanoic acid (R05071, EC 1.1.1.86). Catalysed by ketol-acid reductoisomerase: ilvC (E1750_02025).
3) 3-Hydroxy-3-methyl-2-oxobutanoic acid <=> (R)-2,3-Dihydroxy-3-methylbutanoate. (R)-2,3-Dihydroxy-3-methylbutanoate + NADP+ <=> 3-Hydroxy-3-methyl-2-oxobutanoic acid + NADPH + H+ (R04440, EC 1.1.1.86). Catalysed by ketol-acid reductoisomerase: ilvC.
- Alternative to steps 2-3: (S)-2-Acetolactate => (R)-2,3-Dihydroxy-3-methylbutanoate. (R)-2,3-Dihydroxy-3-methylbutanoate + NADP+ <=> (S)-2-Acetolactate + NADPH + H+ (R04439, EC 1.1.1.86). Catalysed by ketol-acid reductoisomerase: ilvC.
4) (R)-2,3-Dihydroxy-3-methylbutanoate <=> 3-Methyl-2-oxobutanoic acid. (R)-2,3-Dihydroxy-3-methylbutanoate <=> 3-Methyl-2-oxobutanoic acid + H2O (R04441, EC 4.2.1.9). Catalysed by dihydroxy-acid dehydratase: ilvD (E1750_02010).
5) 3-Methyl-2-oxobutanoic acid <=> L-Valine. L-Valine + 2-Oxoglutarate <=> 3-Methyl-2-oxobutanoic acid + L-Glutamate (R01214, EC 2.6.1.42). Catalysed by branched-chain amino acid aminotransferase: E1750_03600, E1750_14850.
6) New starting compound: 2-Oxobutanoate <=> (S)-2-Aceto-2-hydroxybutanoate. Pyruvate + 2-Oxobutanoate <=> (S)-2-Aceto-2-hydroxybutanoate + CO2 (R08648, EC 2.2.1.6). Catalysed by acetolactate synthase I/II/III large subunit: ilvB; acetolactate synthase I/III small subunit: ilvN.
7) (S)-2-Aceto-2-hydroxybutanoate <=> (R)-3-Hydroxy-3-methyl-2-oxopentanoate (R05069, EC 1.1.1.86). Catalysed by ketol-acid reductoisomerase: ilvC.
8) (R)-3-Hydroxy-3-methyl-2-oxopentanoate <=> (R)-2,3-Dihydroxy-3-methylpentanoate. (R)-2,3-Dihydroxy-3-methylpentanoate + NADP+ <=> (R)-3-Hydroxy-3-methyl-2-oxopentanoate + NADPH + H+ (R05068, EC 1.1.1.86). Catalysed by ketol-acid reductoisomerase: ilvC.
9) (R)-2,3-Dihydroxy-3-methylpentanoate <=> (S)-3-Methyl-2-oxopentanoic acid. (R)-2,3-Dihydroxy-3-methylpentanoate <=> (S)-3-Methyl-2-oxopentanoic acid + H2O (R05070, EC 4.2.1.9). Catalysed by dihydroxy-acid dehydratase: ilvD.
10) (S)-3-Methyl-2-oxopentanoic acid <=> L-Isoleucine. L-Isoleucine + 2-Oxoglutarate <=> (S)-3-Methyl-2-oxopentanoic acid + L-Glutamate (R02199, EC 2.6.1.42). Catalysed by branched-chain amino acid aminotransferase: E1750_03600, E1750_14850.

Histidine biosynthesis, PRPP => histidine (module M00026, complete in this genome):
1) 5-Phospho-alpha-D-ribose 1-diphosphate <=> 1-(5-Phospho-D-ribosyl)-ATP. 1-(5-Phospho-D-ribosyl)-ATP + Diphosphate <=> ATP + 5-Phospho-alpha-D-ribose 1-diphosphate (R01071, EC 2.4.2.17). Catalysed by ATP phosphoribosyltransferase: E1750_02240.
2) 1-(5-Phospho-D-ribosyl)-ATP <=> Phosphoribosyl-AMP. 1-(5-Phospho-D-ribosyl)-ATP + H2O <=> Phosphoribosyl-AMP + Diphosphate (R04035, EC 3.6.1.31). Catalysed by phosphoribosyl-AMP cyclohydrolase / phosphoribosyl-ATP pyrophosphohydrolase: E1750_02195.
3) Phosphoribosyl-AMP <=> 5-(5-Phospho-D-ribosylaminoformimino)-1-(5-phosphoribosyl)-imidazole-4-carboxamide. Phosphoribosyl-AMP + H2O <=> 5-(5-Phospho-D-ribosylaminoformimino)-1-(5-phosphoribosyl)-imidazole-4-carboxamide (R04037, EC 3.5.4.19). Catalysed by phosphoribosyl-AMP cyclohydrolase / phosphoribosyl-ATP pyrophosphohydrolase: E1750_02195.
4) 5-(5-Phospho-D-ribosylaminoformimino)-1-(5-phosphoribosyl)-imidazole-4-carboxamide <=> N-(5'-Phospho-D-1'-ribulosylformimino)-5-amino-1-(5''-phospho-D-ribosyl)-4-imidazolecarboxamide (R04640, EC 5.3.1.16). Catalysed by phosphoribosylformimino-5-aminoimidazole carboxamide ribotide isomerase: hisA (E1750_02205).
5) N-(5'-Phospho-D-1'-ribulosylformimino)-5-amino-1-(5''-phospho-D-ribosyl)-4-imidazolecarboxamide <=> D-erythro-1-(Imidazol-4-yl)glycerol 3-phosphate. N-(5'-Phospho-D-1'-ribulosylformimino)-5-amino-1-(5''-phospho-D-ribosyl)-4-imidazolecarboxamide + L-Glutamine <=> D-erythro-1-(Imidazol-4-yl)glycerol 3-phosphate + 1-(5'-Phosphoribosyl)-5-amino-4-imidazolecarboxamide + L-Glutamate (R04558, EC 4.3.2.10). Catalysed by imidazole glycerol-phosphate synthase subunit HisF: hisF (E1750_02200); imidazole glycerol-phosphate synthase subunit HisH: hisH (E1750_02210).
6) D-erythro-1-(Imidazol-4-yl)glycerol 3-phosphate <=> 3-(Imidazol-4-yl)-2-oxopropyl phosphate. D-erythro-1-(Imidazol-4-yl)glycerol 3-phosphate <=> 3-(Imidazol-4-yl)-2-oxopropyl phosphate + H2O (R03457, EC 4.2.1.19). Catalysed by imidazoleglycerol-phosphate dehydratase / histidinol-phosphatase: hisB (E1750_02215).
7) 3-(Imidazol-4-yl)-2-oxopropyl phosphate <=> L-Histidinol phosphate. L-Histidinol phosphate + 2-Oxoglutarate <=> 3-(Imidazol-4-yl)-2-oxopropyl phosphate + L-Glutamate (R03243, EC 2.6.1.9). Catalysed by histidinol-phosphate aminotransferase: hisC (E1750_02225), E1750_05440.
8) L-Histidinol phosphate <=> L-Histidinol. L-Histidinol phosphate + H2O <=> L-Histidinol + Orthophosphate (R03013, EC 3.1.3.15). Catalysed by imidazoleglycerol-phosphate dehydratase / histidinol-phosphatase: hisB.
9) L-Histidinol <=> L-Histidinal. L-Histidinol + NAD+ <=> L-Histidinal + NADH + H+ (R03012, EC 1.1.1.23). Catalysed by histidinol dehydrogenase: hisD (E1750_02235).
10) L-Histidinal <=> L-Histidine. L-Histidinal + H2O + NAD+ <=> L-Histidine + NADH + H+ (R01163, EC 1.1.1.23). Catalysed by histidinol dehydrogenase: hisD.

Lysine biosynthesis, DAP aminotransferase pathway, aspartate => lysine (module M00527, complete in this genome):
1) L-Aspartate <=> 4-Phospho-L-aspartate. ATP + L-Aspartate <=> ADP + 4-Phospho-L-aspartate (R00480, EC 2.7.2.4). Catalysed by aspartate kinase: E1750_12790; bifunctional aspartokinase / homoserine dehydrogenase 1: thrA (E1750_04845), thrA (E1750_13000).
2) 4-Phospho-L-aspartate <=> L-Aspartate 4-semialdehyde. L-Aspartate 4-semialdehyde + Orthophosphate + NADP+ <=> 4-Phospho-L-aspartate + NADPH + H+ (R02291, EC 1.2.1.11). Catalysed by aspartate-semialdehyde dehydrogenase: E1750_12010.
3) L-Aspartate 4-semialdehyde <=> (2S,4S)-4-Hydroxy-2,3,4,5-tetrahydrodipicolinate. L-Aspartate 4-semialdehyde + Pyruvate <=> (2S,4S)-4-Hydroxy-2,3,4,5-tetrahydrodipicolinate + H2O (R10147, EC 4.3.3.7). Catalysed by 4-hydroxy-tetrahydrodipicolinate synthase: E1750_03775.
4) (2S,4S)-4-Hydroxy-2,3,4,5-tetrahydrodipicolinate <=> 2,3,4,5-Tetrahydrodipicolinate. 2,3,4,5-Tetrahydrodipicolinate + NAD+ + H2O <=> (2S,4S)-4-Hydroxy-2,3,4,5-tetrahydrodipicolinate + NADH + H+ (R04198, EC 1.17.1.8). Catalysed by 4-hydroxy-tetrahydrodipicolinate reductase: dapB (E1750_06090). Alternatively: 2,3,4,5-Tetrahydrodipicolinate + NADP+ + H2O <=> (2S,4S)-4-Hydroxy-2,3,4,5-tetrahydrodipicolinate + NADPH + H+ (R04199, EC 1.17.1.8). Catalysed by 4-hydroxy-tetrahydrodipicolinate reductase: dapB.
5) 2,3,4,5-Tetrahydrodipicolinate <=> LL-2,6-Diaminoheptanedioate. LL-2,6-Diaminoheptanedioate + 2-Oxoglutarate <=> 2,3,4,5-Tetrahydrodipicolinate + L-Glutamate + H2O (R07613, EC 2.6.1.83). Catalysed by LL-diaminopimelate aminotransferase: E1750_07785.
6) LL-2,6-Diaminoheptanedioate <=> meso-2,6-Diaminoheptanedioate (R02735, EC 5.1.1.7). Catalysed by diaminopimelate epimerase: E1750_07065.
7) meso-2,6-Diaminoheptanedioate <=> L-Lysine. meso-2,6-Diaminoheptanedioate <=> L-Lysine + CO2 (R00451, EC 4.1.1.20). Catalysed by diaminopimelate decarboxylase: lysA (E1750_05780).

Tryptophan biosynthesis, chorismate => tryptophan (module M00023, complete in this genome):
1) Chorismate <=> Anthranilate. Chorismate + Ammonia <=> Anthranilate + Pyruvate + H2O (R00985, EC 4.1.3.27). Catalysed by anthranilate synthase component I: E1750_04450; anthranilate synthase component II: E1750_04455. Alternatively: Chorismate + L-Glutamine <=> Anthranilate + Pyruvate + L-Glutamate (R00986, EC 4.1.3.27). Catalysed by anthranilate synthase component I: E1750_04450; anthranilate synthase component II: E1750_04455.
2) Anthranilate <=> N-(5-Phospho-D-ribosyl)anthranilate. N-(5-Phospho-D-ribosyl)anthranilate + Diphosphate <=> Anthranilate + 5-Phospho-alpha-D-ribose 1-diphosphate (R01073, EC 2.4.2.18). Catalysed by anthranilate phosphoribosyltransferase: trpD (E1750_04460).
3) N-(5-Phospho-D-ribosyl)anthranilate <=> 1-(2-Carboxyphenylamino)-1-deoxy-D-ribulose 5-phosphate (R03509, EC 5.3.1.24). Catalysed by phosphoribosylanthranilate isomerase: E1750_04470.
4) 1-(2-Carboxyphenylamino)-1-deoxy-D-ribulose 5-phosphate <=> Indoleglycerol phosphate. 1-(2-Carboxyphenylamino)-1-deoxy-D-ribulose 5-phosphate <=> Indoleglycerol phosphate + CO2 + H2O (R03508, EC 4.1.1.48). Catalysed by indole-3-glycerol phosphate synthase: trpC (E1750_04465).
5) Indoleglycerol phosphate <=> L-Tryptophan. L-Serine + Indoleglycerol phosphate <=> L-Tryptophan + D-Glyceraldehyde 3-phosphate + H2O (R02722, EC 4.2.1.20). Catalysed by tryptophan synthase alpha chain: E1750_04485; tryptophan synthase beta chain: trpB (E1750_04475).

Threonine biosynthesis, aspartate => homoserine => threonine (module M00018, complete in this genome):
1) L-Aspartate <=> 4-Phospho-L-aspartate. Reaction R00480 (E1750_12790, thrA), as in step 1 of module M00527.
2) 4-Phospho-L-aspartate <=> L-Aspartate 4-semialdehyde. Reaction R02291 (E1750_12010), as in step 2 of module M00527.
3) L-Aspartate 4-semialdehyde <=> L-Homoserine. L-Homoserine + NAD+ <=> L-Aspartate 4-semialdehyde + NADH + H+ (R01773, EC 1.1.1.3). Catalysed by bifunctional aspartokinase / homoserine dehydrogenase 1: thrA. Alternatively: L-Homoserine + NADP+ <=> L-Aspartate 4-semialdehyde + NADPH + H+ (R01775, EC 1.1.1.3). Catalysed by bifunctional aspartokinase / homoserine dehydrogenase 1: thrA.
4) L-Homoserine <=> O-Phospho-L-homoserine. ATP + L-Homoserine <=> ADP + O-Phospho-L-homoserine (R01771, EC 2.7.1.39). Catalysed by homoserine kinase: E1750_04850.
5) O-Phospho-L-homoserine <=> L-Threonine. O-Phospho-L-homoserine + H2O <=> L-Threonine + Orthophosphate (R01466, EC 4.2.3.1). Catalysed by threonine synthase: thrC (E1750_04860).

Leucine biosynthesis, 2-oxoisovalerate => 2-oxoisocaproate (module M00432, complete in this genome):
1) 3-Methyl-2-oxobutanoic acid + Acetyl-CoA <=> alpha-Isopropylmalate. alpha-Isopropylmalate + CoA <=> Acetyl-CoA + 3-Methyl-2-oxobutanoic acid + H2O (R01213, EC 2.3.3.13). Catalysed by 2-isopropylmalate synthase: E1750_02005.
2) alpha-Isopropylmalate <=> (2R,3S)-3-Isopropylmalate. alpha-Isopropylmalate <=> 2-Isopropylmaleate + H2O (R03968, EC 4.2.1.33). Catalysed by 3-isopropylmalate/(R)-2-methylmalate dehydratase large subunit: leuC (E1750_09405); 3-isopropylmalate/(R)-2-methylmalate dehydratase small subunit: leuD (E1750_09410). Then: (2R,3S)-3-Isopropylmalate <=> 2-Isopropylmaleate + H2O (R04001, EC 4.2.1.33). Catalysed by 3-isopropylmalate/(R)-2-methylmalate dehydratase large subunit: leuC; 3-isopropylmalate/(R)-2-methylmalate dehydratase small subunit: leuD.
3) (2R,3S)-3-Isopropylmalate => 4-Methyl-2-oxopentanoate. (2R,3S)-3-Isopropylmalate + NAD+ <=> (2S)-2-Isopropyl-3-oxosuccinate + NADH + H+ (R04426, EC 1.1.1.85). Catalysed by 3-isopropylmalate dehydrogenase: leuB (E1750_09425). Then: 4-Methyl-2-oxopentanoate + CO2 <=> (2S)-2-Isopropyl-3-oxosuccinate (R01652). Non-enzymatic.

dTDP-L-Rha biosynthesis, Glc-1P => dTDP-L-Rha (module M00793, complete in this genome):
1) D-Glucose 1-phosphate <=> dTDP-glucose. dTTP + D-Glucose 1-phosphate <=> Diphosphate + dTDP-glucose (R02328, EC 2.7.7.24). Catalysed by glucose-1-phosphate thymidylyltransferase: E1750_11150, rfbA (E1750_13835).
2) dTDP-glucose <=> dTDP-4-oxo-6-deoxy-D-glucose. dTDP-glucose <=> dTDP-4-oxo-6-deoxy-D-glucose + H2O (R06513, EC 4.2.1.46). Catalysed by dTDP-glucose 4,6-dehydratase: E1750_10930, rfbB (E1750_13730).
3) dTDP-4-oxo-6-deoxy-D-glucose <=> dTDP-4-dehydro-beta-L-rhamnose (R06514, EC 5.1.3.13). Catalysed by dTDP-4-dehydrorhamnose 3,5-epimerase: rfbC (E1750_13825).
4) dTDP-4-dehydro-beta-L-rhamnose <=> dTDP-L-rhamnose. dTDP-L-rhamnose + NADP+ <=> dTDP-4-dehydro-beta-L-rhamnose + NADPH + H+ (R02777, EC 1.1.1.133). Catalysed by dTDP-4-dehydrorhamnose reductase: rfbD (E1750_13830).

C10-C20 isoprenoid biosynthesis, bacteria (module M00364, complete in this genome):
1) Dimethylallyl diphosphate + Isopentenyl diphosphate <=> Geranyl diphosphate. Dimethylallyl diphosphate + Isopentenyl diphosphate <=> Diphosphate + Geranyl diphosphate (R01658, EC 2.5.1.1). Catalysed by geranylgeranyl diphosphate synthase, type II: E1750_09895.
2) Geranyl diphosphate + Isopentenyl diphosphate <=> trans,trans-Farnesyl diphosphate. Geranyl diphosphate + Isopentenyl diphosphate <=> Diphosphate + trans,trans-Farnesyl diphosphate (R02003, EC 2.5.1.10). Catalysed by geranylgeranyl diphosphate synthase, type II: E1750_09895.
3) trans,trans-Farnesyl diphosphate + Isopentenyl diphosphate <=> Geranylgeranyl diphosphate. trans,trans-Farnesyl diphosphate + Isopentenyl diphosphate <=> Diphosphate + Geranylgeranyl diphosphate (R02061, EC 2.5.1.29). Catalysed by geranylgeranyl diphosphate synthase, type II: E1750_09895.

Cysteine biosynthesis, serine => cysteine (module M00021, complete in this genome):
1) L-Serine <=> O-Acetyl-L-serine. L-Serine + Acetyl-CoA <=> O-Acetyl-L-serine + CoA (R00586, EC 2.3.1.30). Catalysed by serine O-acetyltransferase: E1750_05080.
2) O-Acetyl-L-serine + Hydrogen sulfide <=> L-Cysteine. O-Acetyl-L-serine + Hydrogen sulfide <=> L-Cysteine + Acetate (R00897, EC 2.5.1.47). Catalysed by cysteine synthase: cysK (E1750_09220).

Riboflavin biosynthesis, plants and bacteria, GTP => riboflavin/FMN/FAD (module M00125, partly present):
1) GTP <=> 2,5-Diamino-6-(5-phospho-D-ribosylamino)pyrimidin-4(3H)-one. GTP + 4 H2O <=> Formate + 2,5-Diamino-6-(5-phospho-D-ribosylamino)pyrimidin-4(3H)-one + 2 Orthophosphate (R00425, EC 3.5.4.25). Catalysed by 3,4-dihydroxy 2-butanone 4-phosphate synthase / GTP cyclohydrolase II: ribB (E1750_00155).
2) 2,5-Diamino-6-(5-phospho-D-ribosylamino)pyrimidin-4(3H)-one <=> 5-Amino-6-(5'-phosphoribosylamino)uracil. 2,5-Diamino-6-(5-phospho-D-ribosylamino)pyrimidin-4(3H)-one + H2O <=> 5-Amino-6-(5'-phosphoribosylamino)uracil + Ammonia (R03459, EC 3.5.4.26). Catalysed by diaminohydroxyphosphoribosylaminopyrimidine deaminase / 5-amino-6-(5-phosphoribosylamino)uracil reductase: ribD (E1750_07005).
3) 5-Amino-6-(5'-phosphoribosylamino)uracil <=> 5-Amino-6-(5'-phospho-D-ribitylamino)uracil. 5-Amino-6-(5'-phospho-D-ribitylamino)uracil + NADP+ <=> 5-Amino-6-(5'-phosphoribosylamino)uracil + NADPH + H+ (R03458, EC 1.1.1.193). Catalysed by diaminohydroxyphosphoribosylaminopyrimidine deaminase / 5-amino-6-(5-phosphoribosylamino)uracil reductase: ribD.
4) 5-Amino-6-(5'-phospho-D-ribitylamino)uracil <=> 5-Amino-6-(1-D-ribitylamino)uracil. Reaction R07280. No gene is listed for this step.
5) New starting compound: D-Ribulose 5-phosphate <=> L-3,4-Dihydroxybutan-2-one 4-phosphate. D-Ribulose 5-phosphate <=> L-3,4-Dihydroxybutan-2-one 4-phosphate + Formate (R07281, EC 4.1.99.12). Catalysed by 3,4-dihydroxy 2-butanone 4-phosphate synthase / GTP cyclohydrolase II: ribB.
6) 5-Amino-6-(1-D-ribitylamino)uracil + L-3,4-Dihydroxybutan-2-one 4-phosphate <=> 6,7-Dimethyl-8-(D-ribityl)lumazine. 5-Amino-6-(1-D-ribitylamino)uracil + L-3,4-Dihydroxybutan-2-one 4-phosphate <=> 6,7-Dimethyl-8-(D-ribityl)lumazine + 2 H2O + Orthophosphate (R04457, EC 2.5.1.78). Catalysed by 6,7-dimethyl-8-ribityllumazine synthase: E1750_06125.
7) 6,7-Dimethyl-8-(D-ribityl)lumazine <=> Riboflavin. 2 6,7-Dimethyl-8-(D-ribityl)lumazine <=> Riboflavin + 5-Amino-6-(1-D-ribitylamino)uracil (R00066, EC 2.5.1.9). Catalysed by riboflavin synthase: E1750_09795.
8) Riboflavin <=> FMN. ATP + Riboflavin <=> ADP + FMN (R00549, EC 2.7.1.26). Catalysed by riboflavin kinase / FMN adenylyltransferase: E1750_10115.
9) FMN <=> FAD. ATP + FMN <=> Diphosphate + FAD (R00161, EC 2.7.7.2). Catalysed by riboflavin kinase / FMN adenylyltransferase: E1750_10115.

Menaquinone biosynthesis, chorismate (+ polyprenyl-PP) => menaquinol (module M00116, partly present):
1) Chorismate <=> Isochorismate (R01717, EC 5.4.4.2). Catalysed by isochorismate synthase: E1750_01735.
2) Isochorismate <=> 2-Succinyl-5-enolpyruvyl-6-hydroxy-3-cyclohexene-1-carboxylate. Isochorismate + 2-Oxoglutarate <=> 2-Succinyl-5-enolpyruvyl-6-hydroxy-3-cyclohexene-1-carboxylate + CO2 (R08165, EC 2.2.1.9). Catalysed by 2-succinyl-5-enolpyruvyl-6-hydroxy-3-cyclohexene-1-carboxylate synthase: menD (E1750_03950).
3) 2-Succinyl-5-enolpyruvyl-6-hydroxy-3-cyclohexene-1-carboxylate <=> (1R,6R)-6-Hydroxy-2-succinylcyclohexa-2,4-diene-1-carboxylate. Reaction R08166. No gene is listed for this step.
4) (1R,6R)-6-Hydroxy-2-succinylcyclohexa-2,4-diene-1-carboxylate <=> 2-Succinylbenzoate. 2-Succinylbenzoate + H2O <=> (1R,6R)-6-Hydroxy-2-succinylcyclohexa-2,4-diene-1-carboxylate (R04031, EC 4.2.1.113). Catalysed by o-succinylbenzoate synthase: E1750_02500.
5) 2-Succinylbenzoate <=> 2-Succinylbenzoyl-CoA. ATP + 2-Succinylbenzoate + CoA <=> AMP + Diphosphate + 2-Succinylbenzoyl-CoA (R04030, EC 6.2.1.26). Catalysed by o-succinylbenzoate---CoA ligase: E1750_04960.
6) 2-Succinylbenzoyl-CoA <=> 1,4-Dihydroxy-2-naphthoyl-CoA. 2-Succinylbenzoyl-CoA <=> 1,4-Dihydroxy-2-naphthoyl-CoA + H2O (R07263, EC 4.1.3.36). Catalysed by naphthoate synthase: E1750_01275.
7) 1,4-Dihydroxy-2-naphthoyl-CoA <=> 1,4-Dihydroxy-2-naphthoate. 1,4-Dihydroxy-2-naphthoyl-CoA + H2O <=> 1,4-Dihydroxy-2-naphthoate + CoA (R07262, EC 3.1.2.28). Catalysed by 1,4-dihydroxy-2-naphthoyl-CoA hydrolase: E1750_01730.
8) 1,4-Dihydroxy-2-naphthoate + all-trans-Polyprenyl diphosphate <=> Demethylmenaquinol. all-trans-Polyprenyl diphosphate + 1,4-Dihydroxy-2-naphthoate <=> Demethylmenaquinol + Diphosphate + CO2 (R10757, EC 2.5.1.74). Catalysed by 1,4-dihydroxy-2-naphthoate polyprenyltransferase: menA (E1750_01280).
9) Demethylmenaquinol <=> Menaquinol. Demethylmenaquinol + S-Adenosyl-L-methionine <=> Menaquinol + S-Adenosyl-L-homocysteine (R09736, EC 2.1.1.163). Catalysed by demethylmenaquinone methyltransferase / 2-methoxy-6-polyprenyl-1,4-benzoquinol methylase: ubiE (E1750_08700).

Siroheme biosynthesis, glutamyl-tRNA => siroheme (module M00846, partly present):
1) L-Glutamyl-tRNA(Glu) <=> (S)-4-Amino-5-oxopentanoate. Reaction R04109 (hemA), as in step 2 of module M00121.
2) (S)-4-Amino-5-oxopentanoate <=> 5-Aminolevulinate. Reaction R02272 (hemL), as in step 3 of module M00121.
3) 5-Aminolevulinate <=> Porphobilinogen. Reaction R00036 (hemB), as in step 4 of module M00121.
4) Porphobilinogen <=> Hydroxymethylbilane. Reaction R00084 (hemC), as in step 5 of module M00121.
5) Hydroxymethylbilane <=> Uroporphyrinogen III. Reaction R03165 (E1750_10410, E1750_12375), as in step 6 of module M00121.
6) Uroporphyrinogen III <=> Precorrin 2. 2 S-Adenosyl-L-methionine + Uroporphyrinogen III <=> 2 S-Adenosyl-L-homocysteine + Precorrin 2 (R03194, EC 2.1.1.107). Catalysed by uroporphyrin-III C-methyltransferase: cobA (E1750_02405), cobA (E1750_13055).
7) Precorrin 2 <=> Sirohydrochlorin. Precorrin 2 + NAD+ <=> Sirohydrochlorin + NADH + H+ (R03947, EC 1.3.1.76). Catalysed by precorrin-2 dehydrogenase: E1750_13060.
8) Sirohydrochlorin <=> Siroheme. Reaction R02864. No gene is listed for this step.

Shikimate pathway, phosphoenolpyruvate + erythrose-4P => chorismate (module M00022, partly present):
1) Phosphoenolpyruvate + D-Erythrose 4-phosphate <=> 2-Dehydro-3-deoxy-D-arabino-heptonate 7-phosphate. Reaction R01826. No gene is listed for this step.
2) 2-Dehydro-3-deoxy-D-arabino-heptonate 7-phosphate <=> 3-Dehydroquinate. 2-Dehydro-3-deoxy-D-arabino-heptonate 7-phosphate <=> 3-Dehydroquinate + Orthophosphate (R03083, EC 4.2.3.4). Catalysed by 3-dehydroquinate synthase: aroB (E1750_00425).
3) 3-Dehydroquinate <=> 3-Dehydroshikimate. 3-Dehydroquinate <=> 3-Dehydroshikimate + H2O (R03084, EC 4.2.1.10). Catalysed by 3-dehydroquinate dehydratase II: aroQ (E1750_14905).
4) 3-Dehydroshikimate <=> Shikimate. Reaction R02413. No gene is listed for this step.
5) Shikimate <=> Shikimate 3-phosphate. ATP + Shikimate <=> ADP + Shikimate 3-phosphate (R02412, EC 2.7.1.71). Catalysed by shikimate kinase: E1750_06525.
6) Shikimate 3-phosphate <=> 5-O-(1-Carboxyvinyl)-3-phosphoshikimate. Phosphoenolpyruvate + Shikimate 3-phosphate <=> Orthophosphate + 5-O-(1-Carboxyvinyl)-3-phosphoshikimate (R03460, EC 2.5.1.19). Catalysed by 3-phosphoshikimate 1-carboxyvinyltransferase: aroA (E1750_07730).
7) 5-O-(1-Carboxyvinyl)-3-phosphoshikimate <=> Chorismate. 5-O-(1-Carboxyvinyl)-3-phosphoshikimate <=> Chorismate + Orthophosphate (R01714, EC 4.2.3.5). Catalysed by chorismate synthase: aroC (E1750_16545).

Glyoxylate cycle (module M00012, partly present):
1) Acetyl-CoA + Oxaloacetate <=> Citrate. Citrate + CoA <=> Acetyl-CoA + H2O + Oxaloacetate (R00351, EC 2.3.3.1). Catalysed by citrate synthase: E1750_13550.
2) Citrate <=> cis-Aconitate. Citrate <=> cis-Aconitate + H2O (R01325, EC 4.2.1.3). Catalysed by aconitate hydratase 2 / 2-methylisocitrate dehydratase: E1750_14670.
3) cis-Aconitate <=> Isocitrate. Isocitrate <=> cis-Aconitate + H2O (R01900, EC 4.2.1.3). Catalysed by aconitate hydratase 2 / 2-methylisocitrate dehydratase: E1750_14670.
4) Isocitrate <=> Glyoxylate. Reaction R00479. No gene is listed for this step.
5) Acetyl-CoA + Glyoxylate => (S)-Malate. Reaction R00472 or R00473 then R10612. No gene is listed for this step.
6) (S)-Malate <=> Oxaloacetate. (S)-Malate + NAD+ <=> Oxaloacetate + NADH + H+ (R00342, EC 1.1.1.37). Catalysed by malate dehydrogenase: mdh (E1750_15165).

Pantothenate biosynthesis, valine/L-aspartate => pantothenate (module M00119, partly present):
1) L-Valine <=> 3-Methyl-2-oxobutanoic acid. Reaction R01214 (E1750_03600, E1750_14850), as in step 5 of module M00019.
2) 3-Methyl-2-oxobutanoic acid <=> 2-Dehydropantoate. 5,10-Methylenetetrahydrofolate + 3-Methyl-2-oxobutanoic acid + H2O <=> Tetrahydrofolate + 2-Dehydropantoate (R01226, EC 2.1.2.11). Catalysed by 3-methyl-2-oxobutanoate hydroxymethyltransferase: panB (E1750_02685).
3) 2-Dehydropantoate <=> (R)-Pantoate. Reaction R02472. No gene is listed for this step.
4) New starting compound: L-Aspartate <=> beta-Alanine. L-Aspartate <=> beta-Alanine + CO2 (R00489, EC 4.1.1.11). Catalysed by aspartate 1-decarboxylase: E1750_10220; tyrosine decarboxylase / aspartate 1-decarboxylase: E1750_11755.
5) (R)-Pantoate + beta-Alanine <=> Pantothenate. ATP + (R)-Pantoate + beta-Alanine <=> AMP + Diphosphate + Pantothenate (R02473, EC 6.3.2.1). Catalysed by pantoate--beta-alanine ligase: E1750_10215.

C5 isoprenoid biosynthesis, mevalonate pathway (module M00095, partly present):
1) Acetyl-CoA <=> Acetoacetyl-CoA. 2 Acetyl-CoA <=> CoA + Acetoacetyl-CoA (R00238, EC 2.3.1.16, 2.3.1.9). Catalysed by acetyl-CoA C-acetyltransferase: E1750_16305; acetyl-CoA acyltransferase: E1750_01685.
2) Acetoacetyl-CoA + Acetyl-CoA <=> (S)-3-Hydroxy-3-methylglutaryl-CoA. Reaction R01978. No gene is listed for this step.
3) (S)-3-Hydroxy-3-methylglutaryl-CoA <=> (R)-Mevalonate. Reaction R02082. No gene is listed for this step.
4) (R)-Mevalonate <=> (R)-5-Phosphomevalonate. ATP + (R)-Mevalonate <=> ADP + (R)-5-Phosphomevalonate (R02245, EC 2.7.1.36). Catalysed by mevalonate kinase: E1750_12825.
5) (R)-5-Phosphomevalonate <=> (R)-5-Diphosphomevalonate. Reaction R03245. No gene is listed for this step.
6) (R)-5-Diphosphomevalonate <=> Isopentenyl diphosphate. ATP + (R)-5-Diphosphomevalonate <=> ADP + Orthophosphate + Isopentenyl diphosphate + CO2 (R01121, EC 4.1.1.33). Catalysed by diphosphomevalonate decarboxylase: E1750_12810.
7) Isopentenyl diphosphate <=> Dimethylallyl diphosphate (R01123, EC 5.3.3.2). Catalysed by isopentenyl-diphosphate Delta-isomerase: E1750_06590.

Ornithine-ammonia cycle (module M00978, partly present):
1) Ammonia <=> L-Glutamine. ATP + L-Glutamate + Ammonia <=> ADP + Orthophosphate + L-Glutamine (R00253, EC 6.3.1.2). Catalysed by glutamine synthetase: E1750_15340, E1750_15345.
2) L-Glutamine <=> Carbamoyl phosphate. 2 ATP + L-Glutamine + HCO3- + H2O <=> 2 ADP + Orthophosphate + L-Glutamate + Carbamoyl phosphate (R00575, EC 6.3.5.5). Catalysed by carbamoyl-phosphate synthase large subunit: carB (E1750_06850); carbamoyl-phosphate synthase small subunit: carA (E1750_14650).
3) Carbamoyl phosphate <=> L-Citrulline. Reaction R01398. No gene is listed for this step.
4) L-Citrulline <=> N-(L-Arginino)succinate. ATP + L-Citrulline + L-Aspartate <=> AMP + Diphosphate + N-(L-Arginino)succinate (R01954, EC 6.3.4.5). Catalysed by argininosuccinate synthase: E1750_04235.
5) N-(L-Arginino)succinate <=> L-Arginine. N-(L-Arginino)succinate <=> Fumarate + L-Arginine (R01086, EC 4.3.2.1). Catalysed by argininosuccinate lyase: argH (E1750_04285).
6) L-Arginine <=> CO2 + Ammonia. Reaction R13308. No gene is listed for this step.

Phenylalanine biosynthesis, chorismate => phenylpyruvate => phenylalanine (module M00024, partly present):
1) Chorismate <=> Prephenate (R01715, EC 5.4.99.5). Catalysed by chorismate mutase: E1750_07775.
2) Prephenate <=> Phenylpyruvate. Prephenate <=> Phenylpyruvate + H2O + CO2 (R01373, EC 4.2.1.51). Catalysed by prephenate dehydratase: E1750_07790.
3) Phenylpyruvate <=> L-Phenylalanine. L-Phenylalanine + 2-Oxoglutarate <=> Phenylpyruvate + L-Glutamate (R00694, EC 2.6.1.1, 2.6.1.9). Catalysed by aspartate aminotransferase: E1750_13165, E1750_15200; histidinol-phosphate aminotransferase: hisC, E1750_05440.

Trehalose biosynthesis, D-glucose-1P => trehalose (module M00565, partly present):
1) D-Glucose 1-phosphate <=> ADP-glucose. ATP + D-Glucose 1-phosphate <=> Diphosphate + ADP-glucose (R00948, EC 2.7.7.27). Catalysed by glucose-1-phosphate adenylyltransferase: E1750_02170.
2) ADP-glucose <=> Amylose. ADP-glucose + Amylose <=> ADP + Amylose (R02421, EC 2.4.1.21). Catalysed by starch synthase: E1750_02175, E1750_10210.
3) Amylose <=> Starch (R02110, EC 2.4.1.18). Catalysed by 1,4-alpha-glucan branching enzyme: glgB (E1750_02150).
4) Starch <=> Maltodextrin. Reaction R11261. No gene is listed for this step.
5) Maltodextrin <=> 1-alpha-D-[(1->4)-alpha-D-Glucosyl](n-1)-alpha-D-glucopyranoside. Reaction R01824. No gene is listed for this step.
6) 1-alpha-D-[(1->4)-alpha-D-Glucosyl](n-1)-alpha-D-glucopyranoside <=> alpha,alpha-Trehalose. Reaction R11256. No gene is listed for this step.

dTDP-L-olivose biosynthesis (module M00801, partly present):
1) dTDP-4-oxo-6-deoxy-D-glucose <=> dTDP-3,4-dioxo-2,6-dideoxy-D-glucose. dTDP-4-oxo-6-deoxy-D-glucose <=> dTDP-3,4-dioxo-2,6-dideoxy-D-glucose + H2O (R05518, EC 4.2.1.159). Catalysed by dTDP-4-dehydro-6-deoxy-alpha-D-glucopyranose 2,3-dehydratase: E1750_13615.
2) dTDP-3,4-dioxo-2,6-dideoxy-D-glucose <=> dTDP-4-oxo-2,6-dideoxy-D-glucose. dTDP-3,4-dioxo-2,6-dideoxy-D-glucose + NADPH + H+ <=> dTDP-4-oxo-2,6-dideoxy-D-glucose + NADP+ (R05526, EC 1.1.1.384). Catalysed by dTDP-3,4-didehydro-2,6-dideoxy-alpha-D-glucose 3-reductase: E1750_13620.
3) dTDP-4-oxo-2,6-dideoxy-D-glucose <=> dTDP-4-oxo-2,6-dideoxy-L-mannose. Reaction R08597. No gene is listed for this step.
4) dTDP-4-oxo-2,6-dideoxy-L-mannose <=> dTDP-L-olivose. Reaction R06434. No gene is listed for this step.

Zeaxanthin biosynthesis, lycopene => beta-carotene => zeaxanthin (module M01045, partly present):
1) Lycopene <=> gamma-Carotene. Reaction R05341. No gene is listed for this step.
2) gamma-Carotene <=> beta-Carotene. Reaction R03824. No gene is listed for this step.
3) beta-Carotene <=> beta-Cryptoxanthin. beta-Carotene + 2 Reduced ferredoxin + H+ + Oxygen <=> beta-Cryptoxanthin + 2 Oxidized ferredoxin + H2O (R07558, EC 1.14.15.24). Catalysed by beta-carotene 3-hydroxylase: E1750_06750.
4) beta-Cryptoxanthin <=> Zeaxanthin. beta-Cryptoxanthin + 2 Reduced ferredoxin + H+ + Oxygen <=> Zeaxanthin + 2 Oxidized ferredoxin + H2O (R07559, EC 1.14.15.24). Catalysed by beta-carotene 3-hydroxylase: E1750_06750.

Further reactions:
- 3-Oxo-OPC8-CoA <=> OPC6-CoA. OPC6-CoA + Acetyl-CoA <=> CoA + 3-Oxo-OPC8-CoA (R07891, EC 2.3.1.16). Catalysed by acetyl-CoA acyltransferase: E1750_01685.
- 3-Oxo-OPC6-CoA <=> OPC4-CoA. OPC4-CoA + Acetyl-CoA <=> CoA + 3-Oxo-OPC6-CoA (R07895, EC 2.3.1.16). Catalysed by acetyl-CoA acyltransferase: E1750_01685.
- 3-Oxo-OPC4-CoA <=> (+)-7-Isojasmonic acid CoA. (+)-7-Isojasmonic acid CoA + Acetyl-CoA <=> CoA + 3-Oxo-OPC4-CoA (R07899, EC 2.3.1.16). Catalysed by acetyl-CoA acyltransferase: E1750_01685.
- 15-cis-Phytoene <=> all-trans-Phytofluene. 15-cis-Phytoene + Acceptor <=> all-trans-Phytofluene + Reduced acceptor (R09692, EC 1.3.99.28, 1.3.99.29, 1.3.99.31). Catalysed by phytoene desaturase: crtI (E1750_06740).
- all-trans-Phytofluene <=> all-trans-zeta-Carotene. all-trans-Phytofluene + Acceptor <=> all-trans-zeta-Carotene + Reduced acceptor (R04787, EC 1.3.99.28, 1.3.99.29, 1.3.99.31). Catalysed by phytoene desaturase: crtI.
- all-trans-zeta-Carotene <=> all-trans-Neurosporene. all-trans-zeta-Carotene + Reduced acceptor + Oxygen <=> all-trans-Neurosporene + 2 H2O + Acceptor (R04798, EC 1.3.99.26, 1.3.99.28, 1.3.99.31). Catalysed by phytoene desaturase: crtI.
- all-trans-Neurosporene <=> Lycopene. all-trans-Neurosporene + Reduced acceptor + Oxygen <=> Lycopene + Acceptor + 2 H2O (R04800, EC 1.3.99.26, 1.3.99.31). Catalysed by phytoene desaturase: crtI.
- (S)-3-Hydroxy-3-methylglutaryl-CoA <=> (R)-Mevalonate. (R)-Mevalonate + CoA + 2 NAD+ <=> (S)-3-Hydroxy-3-methylglutaryl-CoA + 2 NADH + 2 H+ (R02081, EC 1.1.1.88). Catalysed by hydroxymethylglutaryl-CoA reductase: E1750_08785.
- Glycine <=> L-Serine. 5,10-Methylenetetrahydrofolate + Glycine + H2O <=> Tetrahydrofolate + L-Serine (R00945, EC 2.1.2.1). Catalysed by glycine hydroxymethyltransferase: E1750_04215.
- Glycine <=> Ammonia. Glycine + Tetrahydrofolate + NAD+ <=> 5,10-Methylenetetrahydrofolate + Ammonia + CO2 + NADH + H+ (R01221, EC 1.4.1.27). Catalysed by glycine cleavage system P protein (glycine dehydrogenase): gcvP (E1750_14340); dihydrolipoyl dehydrogenase: lpdA (E1750_00475), lpdA (E1750_03695); glycine cleavage system T protein (aminomethyltransferase): gcvT (E1750_04885); glycine cleavage system H protein: gcvH (E1750_08590).
- 2-Methoxy-6-all-trans-polyprenyl-1,4-benzoquinol <=> 5-Methoxy-2-methyl-3-(all-trans-polyprenyl)benzene-1,4-diol. S-Adenosyl-L-methionine + 2-Methoxy-6-all-trans-polyprenyl-1,4-benzoquinol <=> S-Adenosyl-L-homocysteine + 5-Methoxy-2-methyl-3-(all-trans-polyprenyl)benzene-1,4-diol (R09737, EC 2.1.1.201). Catalysed by demethylmenaquinone methyltransferase / 2-methoxy-6-polyprenyl-1,4-benzoquinol methylase: ubiE.
- 3,4-Dihydroxy-L-phenylalanine <=> 4,5-seco-Dopa. 3,4-Dihydroxy-L-phenylalanine + Oxygen <=> 4,5-seco-Dopa (R08836, EC 1.13.11.-). Catalysed by 4,5-DOPA dioxygenase extradiol: ygiD (E1750_00330).
- D-Fructose 6-phosphate <=> D-Mannose 6-phosphate. D-Mannose 6-phosphate <=> D-Fructose 6-phosphate (R00772, EC 5.3.1.8). Catalysed by mannose-6-phosphate isomerase: E1750_03270, E1750_06605.
- D-Mannose 6-phosphate <=> D-Mannose 1-phosphate (R01818, EC 5.4.2.8). Catalysed by phosphomannomutase: glmM (E1750_02450).
- D-Mannose 1-phosphate <=> GDP-mannose. GTP + D-Mannose 1-phosphate <=> Diphosphate + GDP-mannose (R00885, EC 2.7.7.13). Catalysed by mannose-1-phosphate guanylyltransferase: E1750_14295.
- Isopenicillin N <=> Penicillin N (R04147, EC 5.1.1.17). Catalysed by isopenicillin-N epimerase: E1750_07650.
- D-Glyceraldehyde 3-phosphate + Pyruvate <=> 1-Deoxy-D-xylulose 5-phosphate. Pyruvate + D-Glyceraldehyde 3-phosphate <=> 1-Deoxy-D-xylulose 5-phosphate + CO2 (R05636, EC 2.2.1.7). Catalysed by 1-deoxy-D-xylulose-5-phosphate synthase: E1750_09065.
- Anthraniloyl-CoA <=> 2-Methylquinolin-4-ol. Anthraniloyl-CoA + 2 Malonyl-CoA <=> 2-Methylquinolin-4-ol + 3 CO2 + 3 CoA (R12049, EC 2.3.1.-). Catalysed by acyl carrier protein: E1750_02055, E1750_11855.
